Cofactor and Prosthetic Group Biosynthesis in an organism or community that the file does not name
Subsystem of iJSPcarbinolicus (SophiaSantos/DesignOptimizationMicrobialCommunities), a genome-scale metabolic model of an organism or community that the file does not name. It holds 65 reactions and 73 genes.
The model file names no subsystems; reactions are grouped by the subsystem or pathway that their identifiers have in BiGG, VMH, KEGG or MetaCyc, so a group may be only a fragment of its pathway.

reaction | equation | compartment | EC | gene rule | PMID
QULNS: Quinolinate synthase | Iminoaspartate + Dihydroxyacetone phosphate => 2 H2O + Phosphate + Quinolinate | cytosol | 2.5.1.72 | Pcar_0092 or Pcar_1727 | -
NNDPR: Nicotinate-nucleotide diphosphorylase (carboxylating) | 2 H+ + 5-Phospho-alpha-D-ribose 1-diphosphate + Quinolinate => Diphosphate + Nicotinate D-ribonucleotide + CO2 | cytosol | 2.4.2.19 | Pcar_1972 | -
NNDMBRT: Nicotinate-nucleotide dimethylbenzimidazole phosphoribosyltransferase | Nicotinate D-ribonucleotide + 5,6-Dimethylbenzimidazole => H+ + Nicotinate + N1-(5-Phospho-alpha-D-ribosyl)-5,6-dimethylbenzimidazole | cytosol | 2.4.2.21 | Pcar_0486 | -
NAMNPP: Nicotinic acid mononucleotide pyrophosphorylase | Nicotinate + ATP C10H12N5O13P3 + H2O + 5-Phospho-alpha-D-ribose 1-diphosphate => Diphosphate + Nicotinate D-ribonucleotide + Phosphate + ADP C10H12N5O10P2 | cytosol | 6.3.4.21 | Pcar_0167 or Pcar_1071 | -
GTPDPK: GTP diphosphokinase | ATP C10H12N5O13P3 + GTP C10H12N5O14P3 => AMP C10H12N5O7P + H+ + Guanosine 3'-diphosphate 5'-triphosphate | cytosol | 2.7.6.5 | Pcar_1287 | -
IPDPS: 1-hydroxy-2-methyl-2-(E)-butenyl 4-diphosphate reductase (ipdp) | H+ + Nicotinamide adenine dinucleotide - reduced + 1-hydroxy-2-methyl-2-(E)-butenyl 4-diphosphate => Nicotinamide adenine dinucleotide + H2O + Isopentenyl diphosphate | cytosol | 1.17.1.2 | Pcar_1883 | -
GRTT: Geranyltranstransferase | Isopentenyl diphosphate + Geranyl diphosphate => Farnesyl diphosphate + Diphosphate | cytosol | 2.5.1.10 | Pcar_1668 | -
DMATT: Dimethylallyltranstransferase | Isopentenyl diphosphate + Dimethylallyl diphosphate => Diphosphate + Geranyl diphosphate | cytosol | 2.5.1.1 | Pcar_1668 | -
MOHMT: 3-methyl-2-oxobutanoate hydroxymethyltransferase | 3-Methyl-2-oxobutanoate + H2O + 5,10-Methylenetetrahydrofolate => 5,6,7,8-Tetrahydrofolate + 2-Dehydropantoate | cytosol | 2.1.2.11 | Pcar_1830 | -
DPR: 2-dehydropantoate 2-reductase | H+ + Nicotinamide adenine dinucleotide phosphate - reduced + 2-Dehydropantoate => Nicotinamide adenine dinucleotide phosphate + pant-R | cytosol | 1.1.1.169 | - | -
PANTS: Pantothenate synthase | ala-B + ATP C10H12N5O13P3 + pant-R => AMP C10H12N5O7P + Diphosphate + H+ + pnto-R | cytosol | 6.3.2.1 | Pcar_1829 | -
PNTK: Pantothenate kinase | ATP C10H12N5O13P3 + pnto-R => H+ + D-4'-Phosphopantothenate + ADP C10H12N5O10P2 | cytosol | 2.7.1.33 | - | -
DHFR: Dihydrofolate reductase | H+ + Nicotinamide adenine dinucleotide phosphate - reduced + 7,8-Dihydrofolate <=> Nicotinamide adenine dinucleotide phosphate + 5,6,7,8-Tetrahydrofolate | cytosol | 1.5.1.3 | Pcar_2754 | -
CBIAT: Cobinamide adenyltransferase | Cobinamide + ATP C10H12N5O13P3 + H2O <=> adcoba + Diphosphate + Phosphate | cytosol | 2.5.1.17 | Pcar_3106 | -
PPPGO: Protoporphyrinogen oxidase (aerobic) | Protoporphyrinogen IX + 1.5 O2 => Protoporphyrin + 3 H2O | cytosol | 1.3.3.4 | Pcar_0772 | -
FCLT: Ferrochelatase | Protoporphyrin + Fe2+ => H+ + Protoheme C34H30FeN4O4 | cytosol | 4.99.1.1 | Pcar_0770 | -
MEPCT: 2-C-methyl-D-erythritol 4-phosphate cytidylyltransferase | H+ + CTP C9H12N3O14P3 + 2-C-methyl-D-erythritol 4-phosphate => 4-(cytidine 5'-diphospho)-2-C-methyl-D-erythritol + Diphosphate | cytosol | 2.7.7.60 | Pcar_0103 | -
CDPMEK: 4-(cytidine 5'-diphospho)-2-C-methyl-D-erythritol kinase | 4-(cytidine 5'-diphospho)-2-C-methyl-D-erythritol + ATP C10H12N5O13P3 => H+ + 2-phospho-4-(cytidine 5'-diphospho)-2-C-methyl-D-erythritol + ADP C10H12N5O10P2 | cytosol | 2.7.1.148 | Pcar_2005 | -
MECDPS: 2-C-methyl-D-erythritol 2,4-cyclodiphosphate synthase | 2-phospho-4-(cytidine 5'-diphospho)-2-C-methyl-D-erythritol => 2-C-methyl-D-erythritol 2,4-cyclodiphosphate + CMP C9H12N3O8P | cytosol | 4.6.1.12 | Pcar_0102 | -
DHNAOT: 1,4-dihydroxy-2-naphthoate octaprenyltransferase | 1,4-Dihydroxy-2-naphthoate + Nicotinamide adenine dinucleotide + All-trans-Octaprenyl diphosphate => Diphosphate + 2-Demethylmenaquinone 8 + Nicotinamide adenine dinucleotide - reduced + CO2 | cytosol | - | - | -
AMMQT8_2: S-adenosylmethione:2-demethylmenaquinone methyltransferase | S-Adenosyl-L-methionine + 2-Demethylmenaquinone 8 => Menaquinone 8 + H+ + S-Adenosyl-L-homocysteine | cytosol | - | Pcar_2359 | -
HBZOPT: Hydroxybenzoate octaprenyltransferase | All-trans-Octaprenyl diphosphate + 4-Hydroxybenzoate => Diphosphate + 3-Octaprenyl-4-hydroxybenzoate | cytosol | 2.5.1.39 | Pcar_0316 | -
OPHBDC: Octaprenyl-hydroxybenzoate decarboxylase | H+ + 3-Octaprenyl-4-hydroxybenzoate => 2-Octaprenylphenol + CO2 | cytosol | 4.1.1.98 | Pcar_0318 or Pcar_3006 or Pcar_3105 | -
OPHHX: 2-Octaprenylphenol hydroxylase | 2-Octaprenylphenol + 0.5 O2 => 2-Octaprenyl-6-hydroxyphenol | cytosol | - | Pcar_2342 | -
ACBIPGT: Adenosyl cobinamide phosphate guanyltransferase | H+ + GTP C10H12N5O14P3 + adcobap => Diphosphate + adgcoba | cytosol | 2.7.7.62 | Pcar_0487 | -
ASP1DC: Aspartate 1-decarboxylase | H+ + asp-L => ala-B + CO2 | cytosol | 4.1.1.11, 4.1.1.15 | Pcar_1828 | -
CPC6R: Precorrin-6A reductase | H+ + Nicotinamide adenine dinucleotide phosphate - reduced + Cobalt-precorrin 6 => Nicotinamide adenine dinucleotide phosphate + Cobalt-dihydro-precorrin 6 | cytosol | 1.3.1.54 | Pcar_0470 | -
SHCHF: Sirohydrochlorin ferrochelatase | Sirohydrochlorin C42H38N4O16 + Fe2+ => 2 H+ + Siroheme C42H36FeN4O16 | cytosol | 4.99.1.4 | Pcar_0489 or Pcar_3066 | -
DHPPDA2: Diaminohydroxyphosphoribosylaminopryrimidine deaminase (25drapp) | H+ + H2O + 2 5 Diamino 6 hydroxy 4 5 phosphoribosylamino pyrimidine C9H14N5O8P => Ammonium + 5-Amino-6-(5'-phosphoribosylamino)uracil | cytosol | 3.5.4.26 | Pcar_1445 | -
APRAUR: 5-amino-6-(5-phosphoribosylamino)uracil reductase | H+ + Nicotinamide adenine dinucleotide phosphate - reduced + 5-Amino-6-(5'-phosphoribosylamino)uracil => Nicotinamide adenine dinucleotide phosphate + 5-Amino-6-(5'-phosphoribitylamino)uracil | cytosol | 1.1.1.193 | Pcar_1445 | -
NADK: NAD kinase | Nicotinamide adenine dinucleotide + ATP C10H12N5O13P3 => Nicotinamide adenine dinucleotide phosphate + H+ + ADP C10H12N5O10P2 | cytosol | 2.7.1.23 | Pcar_2327 | -
NADS1: NAD synthase (nh3) | Ammonium + ATP C10H12N5O13P3 + Deamino-NAD+ => AMP C10H12N5O7P + Diphosphate + H+ + Nicotinamide adenine dinucleotide | cytosol | 6.3.1.5, 6.3.5.1 | Pcar_2216 | -
DPCOAK: Dephospho-CoA kinase | Dephospho-CoA + ATP C10H12N5O13P3 => H+ + coa + ADP C10H12N5O10P2 | cytosol | 2.7.1.24 | Pcar_0757 | -
NNAM: Nicotinamidase | Nicotinamide + H2O => Nicotinate + Ammonium | cytosol | 3.5.1.19 | Pcar_1461 | -
CBLAT: Cob(I)alamin adenosyltransferase | ATP C10H12N5O13P3 + H2O + Cob(I)alamin <=> Diphosphate + Phosphate + cobamcoa | cytosol | 2.5.1.17 | Pcar_0482 or Pcar_3106 | -
DMPPS: 1-hydroxy-2-methyl-2-(E)-butenyl 4-diphosphate reductase (dmpp) | H+ + Nicotinamide adenine dinucleotide - reduced + 1-hydroxy-2-methyl-2-(E)-butenyl 4-diphosphate => Nicotinamide adenine dinucleotide + H2O + Dimethylallyl diphosphate | cytosol | 1.17.1.2 | Pcar_1883 | -
CHCOAL: 6-carboxyhexanoate-CoA ligase | coa + Pimelate + ATP C10H12N5O13P3 => AMP C10H12N5O7P + Diphosphate + Pimeloyl-CoA | cytosol | 6.2.1.14 | Pcar_1666 | -
DBTS: Dethiobiotin synthase | ATP C10H12N5O13P3 + 7,8-Diaminononanoate + CO2 => 3 H+ + Dethiobiotin + Phosphate + ADP C10H12N5O10P2 | cytosol | 6.3.3.3 | Pcar_1459 | -
DB4PS: 3,4-Dihydroxy-2-butanone-4-phosphate synthase | ru5p-D => H+ + Formate + 3,4-dihydroxy-2-butanone 4-phosphate | cytosol | 4.1.99.12 | Pcar_0884 or Pcar_1447 | -
RBFSa: Riboflavin synthase | 4-(1-D-Ribitylamino)-5-aminouracil + 3,4-dihydroxy-2-butanone 4-phosphate => 2 H2O + Phosphate + 6,7-Dimethyl-8-(1-D-ribityl)lumazine | cytosol | 2.5.1.78, 2.5.1.9 | Pcar_1446 and Pcar_1448 | -
RBFSb: Riboflavin synthase | 2 6,7-Dimethyl-8-(1-D-ribityl)lumazine => Riboflavin + 4-(1-D-Ribitylamino)-5-aminouracil | cytosol | 2.5.1.9 | Pcar_1446 and Pcar_1448 | -
RBFK: Riboflavin kinase | Riboflavin + ATP C10H12N5O13P3 => H+ + FMN C17H19N4O9P + ADP C10H12N5O10P2 | cytosol | 2.7.1.26 | Pcar_2151 | -
FMNAT: FMN adenylyltransferase | H+ + FMN C17H19N4O9P + ATP C10H12N5O13P3 => Diphosphate + Flavin adenine dinucleotide oxidized | cytosol | 2.7.7.2 | Pcar_2151 | -
CPC2MT: Precorrin-2 C20-methyltransferase | S-Adenosyl-L-methionine + Cobalt-precorrin-2 => H+ + Cobalt-precorrin 3 + S-Adenosyl-L-homocysteine | cytosol | 2.1.1.151 | Pcar_0476 | -
CPC3MT: Precorrin-3B C17-methyltransferase | S-Adenosyl-L-methionine + H+ + Cobalt-precorrin 3 => Cobalt-precorrin 4 + S-Adenosyl-L-homocysteine | cytosol | 2.1.1.131 | Pcar_0471 or Pcar_0472 | -
ADCS: 4-amino-4-deoxychorismate synthase | Chorismate + gln-L => glu-L + 4-amino-4-deoxychorismate | cytosol | 2.6.1.85 | Pcar_0977 | -
ADCL: 4-aminobenzoate synthase | 4-amino-4-deoxychorismate => 4-Aminobenzoate + H+ + Pyruvate | cytosol | 4.1.3.38 | Pcar_0976 | -
DXPS: 1-deoxy-D-xylulose 5-phosphate synthase | H+ + Pyruvate + Glyceraldehyde 3-phosphate => CO2 + 1-deoxy-D-xylulose 5-phosphate | cytosol | 2.2.1.7 | Pcar_1667 | -
PDX5PS: Pyridoxine 5'-phosphate synthase | O-Phospho-4-hydroxy-L-threonine + Nicotinamide adenine dinucleotide + 1-deoxy-D-xylulose 5-phosphate => H+ + Nicotinamide adenine dinucleotide - reduced + 2 H2O + Pyridoxine 5'-phosphate + CO2 + Phosphate | cytosol | - | Pcar_0088 and Pcar_1002 | -
THZPSN: Thiazole phosphate synthesis | cys-L + tyr-L + ATP C10H12N5O13P3 + 1-deoxy-D-xylulose 5-phosphate => ala-L + AMP C10H12N5O7P + Diphosphate + H+ + 4-Hydroxy-benzyl alcohol + H2O + CO2 + 4-Methyl-5-(2-phosphoethyl)-thiazole | cytosol | - | Pcar_0050 or Pcar_0338 or Pcar_0610 or Pcar_0611 or (Pcar_0339 and Pcar_0340) or (Pcar_0608 and Pcar_0609) | -
TMPPP: Thiamine-phosphate diphosphorylase | H+ + 2-Methyl-4-amino-5-hydroxymethylpyrimidine diphosphate + 4-Methyl-5-(2-phosphoethyl)-thiazole => Diphosphate + Thiamin monophosphate | cytosol | 2.5.1.3 | Pcar_0342 or Pcar_0607 | -
TMPK: Thiamine-phosphate kinase | ATP C10H12N5O13P3 + Thiamin monophosphate => ADP C10H12N5O10P2 + Thiamine diphosphate | cytosol | 2.7.4.16 | Pcar_0028 | -
GLUTRS: Glutamyl-tRNA synthetase | TRNA (Glu) + glu-L + ATP C10H12N5O13P3 => AMP C10H12N5O7P + Diphosphate + L-Glutamyl-tRNA(Glu) | cytosol | 6.1.1, 6.1.1.17, 6.1.1.24 | Pcar_1650 or Pcar_2698 | -
GLUTRR: Glutamyl-tRNA reductase | H+ + L-Glutamyl-tRNA(Glu) + Nicotinamide adenine dinucleotide phosphate - reduced => L-Glutamate 1-semialdehyde + Nicotinamide adenine dinucleotide phosphate + TRNA (Glu) | cytosol | 1.2.1.70 | Pcar_3064 | -
G1SAT: Glutamate-1-semialdehyde aminotransferase | L-Glutamate 1-semialdehyde <=> 5-Amino-4-oxopentanoate | cytosol | 5.4.3.8 | Pcar_0266 | -
PPBNGS: Porphobilinogen synthase | 2 5-Amino-4-oxopentanoate => H+ + 2 H2O + Porphobilinogen | cytosol | 4.2.1.24 | Pcar_3061 | -
HMBS: Hydroxymethylbilane synthase | H2O + 4 Porphobilinogen => Hydroxymethylbilane + 4 Ammonium | cytosol | 2.5.1.61, 4.3.1.8 | Pcar_3063 | -
UPP3S: Uroporphyrinogen-III synthase | Hydroxymethylbilane => Uroporphyrinogen III + H2O | cytosol | 4.2.1.75 | Pcar_3062 | -
UPPDC1: Uroporphyrinogen decarboxylase (uroporphyrinogen III) | 4 H+ + Uroporphyrinogen III => 4 CO2 + Coproporphyrinogen III | cytosol | 4.1.1.37 | Pcar_0769 | -
UPP3MT: Uroporphyrinogen methyltransferase | 2 S-Adenosyl-L-methionine + Uroporphyrinogen III => 2 H+ + Dihydrosirohydrochlorin C42H40N4O16 + 2 S-Adenosyl-L-homocysteine | cytosol | 2.1.1.107 | Pcar_0489 or Pcar_3062 | -
DHFS: Dihydrofolate synthase | Dihydropteroate + glu-L + ATP C10H12N5O13P3 => H+ + 7,8-Dihydrofolate + Phosphate + ADP C10H12N5O10P2 | cytosol | 6.3.2.12, 6.3.2.17 | Pcar_0738 | -
ACPS1: Acyl-carrier protein synthase | Apoprotein + coa => H+ + Adenosine 3',5'-bisphosphate + ACP | cytosol | 2.7.8.7 | Pcar_1003 | -
HMPK1: Hydroxymethylpyrimidine kinase (ATP) | ATP C10H12N5O13P3 + 4-Amino-5-hydroxymethyl-2-methylpyrimidine => H+ + 4-Amino-2-methyl-5-phosphomethylpyrimidine + ADP C10H12N5O10P2 | cytosol | 2.7.1.49 | Pcar_2235 | -
PMPK: Phosphomethylpyrimidine kinase | ATP C10H12N5O13P3 + 4-Amino-2-methyl-5-phosphomethylpyrimidine => 2-Methyl-4-amino-5-hydroxymethylpyrimidine diphosphate + ADP C10H12N5O10P2 | cytosol | 2.7.4.7 | Pcar_2235 | -
PPCDC: Phosphopantothenoylcysteine decarboxylase | N-((R)-4-Phosphopantothenoyl)-L-cysteine + H+ => Pantetheine 4'-phosphate + CO2 | cytosol | 4.1.1.36 | Pcar_2011 | -

Genes: Pcar_1667, Pcar_0092, Pcar_1727, Pcar_3061, Pcar_1287, Pcar_1883, Pcar_1830, Pcar_3106, Pcar_1650, Pcar_2698, Pcar_3064, Pcar_1668, Pcar_1445, Pcar_0772, Pcar_0103, Pcar_1829, Pcar_0318, Pcar_3006, Pcar_3105, Pcar_0471, Pcar_0472, Pcar_0316, Pcar_0487, Pcar_1828, Pcar_0470, Pcar_0489, Pcar_3066, Pcar_2151, Pcar_0342, Pcar_0607, Pcar_0770, Pcar_0769, Pcar_2342, Pcar_2327, Pcar_0167, Pcar_1071, Pcar_3062, Pcar_2216, Pcar_0757, Pcar_1461, Pcar_1972, Pcar_0482, Pcar_2754, Pcar_0738, Pcar_0486, Pcar_2235, Pcar_0088, Pcar_1002, Pcar_1666, Pcar_1459, Pcar_2005, Pcar_0050, Pcar_0338, Pcar_0610, Pcar_0611, Pcar_0339, Pcar_0340, Pcar_0608, Pcar_0609, Pcar_0884, Pcar_1447, Pcar_1446, Pcar_1448, Pcar_0102, Pcar_3063, Pcar_0476, Pcar_0976, Pcar_0977, Pcar_0028, Pcar_0266, Pcar_2359, Pcar_1003, Pcar_2011